One subsystem of SRR9206021.asm1 (Gibbons-Lab/2021_microbiome_course_data), a genome-scale metabolic model of an organism or community that the file does not name: 18 reactions and 18 genes.
The model file names no subsystems; reactions are grouped by the subsystem or pathway that their identifiers have in BiGG, VMH, KEGG or MetaCyc, so a group may be only a fragment of its pathway.

reaction | equation | compartment | EC | gene rule | PMID
N-Formyl-L-glutamate amidohydrolase | N-Formyl-L-glutamate + H2O → Formate + L-Glutamate + H+ | cytosol | 3.5.1.68 | - | -
Histidinol-phosphate transaminase | L-Glutamate + 3-(Imidazol-4-yl)-2-oxopropyl phosphate → 2-Oxoglutarate + L-Histidinol phosphate | cytosol | 2.6.1.9 | k141_37_38 or k141_76_39 or k141_82_38 or (k141_36_64 and k141_65_27) or (k141_65_27 and k141_82_38) | -
Histidinol-phosphatase | H2O + L-Histidinol phosphate → L-Histidinol + Phosphate | cytosol | 3.1.3.15 | k141_76_38 or k141_83_42 | -
Histidinol dehydrogenase, cytosol | H2O + L-Histidinol + 2 NAD+ → 3 H+ + L-Histidine + 2 NADH | cytosol | 1.1.1.23 | k141_76_40 | -
Histidase r | L-Histidine → Ammonium + Urocanate | cytosol | 4.3.1.3 | k141_116_11 | -
Urocanase | H2O + Urocanate → 4-Imidazolone-5-propanoate | cytosol | 4.2.1.49 | k141_116_15 | -
Imidazolonepropionase | 4-Imidazolone-5-propanoate + H2O → N-Formimidoyl-L-glutamate | cytosol | 3.5.2.7 | k141_116_13 | -
Formimidoyltransferase cyclodeaminase | N-Formimidoyl-L-glutamate + 5,6,7,8-Tetrahydrofolate → 5-Formiminotetrahydrofolate + L-Glutamate | cytosol | 2.1.2.5, 4.3.1.4 | k141_116_14 | -
Histidinol dehydrogenase | H2O + L-Histidinol + 2 NAD+ → 3 H+ + L-Histidine + 2 NADH | cytosol | 1.1.1.23 | k141_76_40 | -
Histidinol dehydrogenase step (Histidinal forming) | L-Histidinol + NAD+ ⇌ H+ + L-histidinal + NADH | cytosol | - | k141_76_40 | -
Histidinol dehydrogenase (histidine forming) | H2O + L-histidinal + NAD+ → 2 H+ + L-Histidine + NADH | cytosol | - | k141_76_40 | -
Phosphoribosylpyrophosphate synthetase | ATP + Alpha-D-Ribose 5-phosphate ⇌ AMP + H+ + 5-Phospho-alpha-D-ribose 1-diphosphate | cytosol | 2.7.6.1 | k141_163_76 | -
ATP phosphoribosyltransferase | ATP + 5-Phospho-alpha-D-ribose 1-diphosphate → Diphosphate + 1-(5-Phosphoribosyl)-ATP | cytosol | 2.4.2.17 | k141_76_41 | -
Phosphoribosyl-ATP pyrophosphatase | H2O + 1-(5-Phosphoribosyl)-ATP → H+ + Diphosphate + 1-(5-Phosphoribosyl)-AMP | cytosol | 3.6.1.31 | k141_65_24 or k141_76_40 or k141_80_35 | -
Phosphoribosyl-AMP cyclohydrolase | H2O + 1-(5-Phosphoribosyl)-AMP → 1-(5-Phosphoribosyl)-5-[(5-phosphoribosylamino)methylideneamino]imidazole-4-carboxamide | cytosol | 3.5.4.19 | k141_65_24 or k141_76_40 | -
1-(5-phosphoribosyl)-5-[(5-phosphoribosylamino)methylideneamino)imidazole-4-carboxamide isomerase | 1-(5-Phosphoribosyl)-5-[(5-phosphoribosylamino)methylideneamino]imidazole-4-carboxamide ⇌ 5-[(5-phospho-1-deoxyribulos-1-ylamino)methylideneamino]-1-(5-phosphoribosyl)imidazole-4-carboxamide | cytosol | 5.3.1.16 | k141_65_26 | -
Imidazole-glycerol-3-phosphate synthase | L-Glutamine + 5-[(5-phospho-1-deoxyribulos-1-ylamino)methylideneamino]-1-(5-phosphoribosyl)imidazole-4-carboxamide → 5-Amino-1-(5-Phospho-D-ribosyl)imidazole-4-carboxamide + D-erythro-1-(Imidazol-4-yl)glycerol 3-phosphate + L-Glutamate + H+ | cytosol | 2.4.2.-, 4.1.3.- | k141_65_25 or k141_65_27 or (k141_65_25 and k141_65_27) | -
Imidazoleglycerol-phosphate dehydratase | D-erythro-1-(Imidazol-4-yl)glycerol 3-phosphate → H2O + 3-(Imidazol-4-yl)-2-oxopropyl phosphate | cytosol | 4.2.1.19 | k141_76_38 | -

Genes: k141_76_41, k141_116_14, k141_76_40, k141_116_11, k141_76_38, k141_83_42, k141_37_38, k141_76_39, k141_82_38, k141_36_64, k141_65_27, k141_65_25, k141_116_13, k141_65_24, k141_80_35, k141_65_26, k141_163_76, k141_116_15

Subsystem: Histidine metabolism